AGORA2 Escherichia coli 4 1 47FAA: Reactions with no subsystem
Organism: Escherichia coli 4 1 47FAA
36 reactions and 11 genes.

reaction | equation | compartment | EC | gene rule | PMID
ATP synthase (four protons for one ATP), periplasmatic | ADP [cytosol] + 4 H+ [periplasm] + phosphate [cytosol] => ATP [cytosol] + H2O [cytosol] + 3 H+ [cytosol] | several | - | - | -
cytochrome oxidase bd (ubiquinol-8: 2 protons), periplasmatic | 2 H+ [cytosol] + 0.5 O2 [cytosol] + Ubiquinol-8 [cytosol] => H2O [cytosol] + 2 H+ [periplasm] + Ubiquinone-8 [cytosol] | several | - | - | -
formate dehydrogenase (quinone-8: 2 protons), periplasmatic | Formate [cytosol] + 3 H+ [cytosol] + Ubiquinone-8 [cytosol] => CO2 [cytosol] + 2 H+ [periplasm] + Ubiquinol-8 [cytosol] | several | - | - | -
FMNH2-dependent monooxygenase | Reduced FMN + Isethionic acid + O2 => FMN + glycolaldehyde + H2O + H+ + Sulfite | cytosol | 1.14.14.5 | HMPREF0986_01749 | -
FMNH2-dependent monooxygenase (methanesulfonate) | Reduced FMN + methanesulfonate + O2 => formaldehyde + FMN + H2O + H+ + Sulfite | cytosol | 1.14.14.34, 1.14.14.5, 1.14.14. | HMPREF0986_01749 | -
FMNH2-dependent monooxygenase (ethanesulfonate) | ethanesulfonate + Reduced FMN + O2 => Acetaldehyde + FMN + H2O + H+ + Sulfite | cytosol | - | HMPREF0986_01749 | -
FMNH2-dependent monooxygenase (butanesulfonate) | butanesulfonate + Reduced FMN + O2 => Butanal + FMN + H2O + H+ + Sulfite | cytosol | 1.14.14.5 | HMPREF0986_01749 | -
FMN-dependent monooxygenase (hexanesulfonate) | Reduced FMN + hexanesulfonate + O2 => FMN + H2O + H+ + hexanal + Sulfite | cytosol | - | HMPREF0986_01749 | -
FMNH2-dependent monooxygenase (sulfoacetate) | Reduced FMN + O2 + sulfoacetate => FMN + glyoxylate + H2O + H+ + Sulfite | cytosol | - | HMPREF0986_01749 | -
frdo | Reduced ferredoxin + NADP+ => Oxidized ferredoxin + H+ + NADPH | cytosol | 1.18.1.2 | HMPREF0986_04338 | -
hydrogen:ferredoxin oxidoreductase | Reduced ferredoxin => Oxidized ferredoxin + Hydrogen | cytosol | 1.12.7.2 | - | -
hydrogenase (ubiquinone-8: 2 protons), periplasmatic | Hydrogen [cytosol] + 2 H+ [cytosol] + Ubiquinone-8 [cytosol] => 2 H+ [periplasm] + Ubiquinol-8 [cytosol] | several | - | - | -
Hydrogenase (menaquinone8: 2 protons), periplasmatic | Hydrogen [cytosol] + 2 H+ [cytosol] + Menaquinone 8 [cytosol] => 2 H+ [periplasm] + Menaquinol 8 [cytosol] | several | - | - | -
Cytochrome oxidase, proton pump (Menaquinol), periplasmatic | 4 H+ [cytosol] + Menaquinol 8 [cytosol] + 0.5 O2 [cytosol] => H2O [cytosol] + 4 H+ [periplasm] + Menaquinone 8 [cytosol] | several | - | - | -
NADH dehydrogenase (menaquinone-8 & 0 protons) | H+ + Menaquinone 8 + NADH => Menaquinol 8 + NAD+ | cytosol | 1.6.5.3 | HMPREF0986_01595 | -
cytochrome oxidase bd (menaquinol-8: 2 protons), periplasmatic | 2 H+ [cytosol] + Menaquinol 8 [cytosol] + 0.5 O2 [cytosol] => H2O [cytosol] + 2 H+ [periplasm] + Menaquinone 8 [cytosol] | several | - | - | -
bio1 | 0.0079397 10-Formyltetrahydrofolate + 0.0079397 2-Demethylmenaquinone 8 + 0.0079397 5-Methyltetrahydrofolate + 0.0079397 acyl carrier protein + 0.0018061 Peptidoglycan polymer (n subunits) + 0.0079397 Adenosylcobalamin + 0.26756 L-alanine + 0.0079397 S-Adenosyl-L-methionine + 0.1934 L-arginine + 0.14833 L-asparagine + 0.14833 L-aspartate + 41.2914 ATP + 0.0079397 calcium(2+) + 0.0079397 Chloride + 0.0085871 cardiolipin (tetraoctadecanoyl, n-C18:0) + 0.0085871 cardiolipin (14-methyl-hexadecanoyl, anteiso-C17) + 0.0085871 cardiolipin (15-methyl-hexadecanoyl, iso-C17) + 0.0079397 CoA + 0.0079397 Co2+ + 0.025039 core oligosaccharide lipid A + 0.026124 CTP + 0.0079397 Cu2+ + 0.056954 L-cysteine + 0.02686 dCTP + 0.02686 dGTP + DNA replication + 0.0079397 FAD + 0.0079397 Fe2+ + 0.0079397 Fe3+ + 0.261 L-glutamine + 0.261 L-glutamate + 0.40933 Glycine + 0.0079397 Reduced glutathione + 0.042403 GTP + 41.257 H+ + 0.081948 L-histidine + 0.27043 L-isoleucine + 0.0079397 potassium + 0.02504 KDO(2)-lipid IV(A) with laurate + 0.34746 L-leucine + 0.3237 L-lysine + 0.1135 L-methionine + 0.0079397 magnesium + 0.0079397 Mn2+ + 0.0079397 Menaquinone 8 + 0.0079397 NAD+ + 0.0079397 NADP+ + 0.0085871 phosphatidylethanolamine (dioctadecanoyl, n-C18:0) + 0.0085871 Phosphatidylethanolamine (14-methyl-hexadecanoyl, anteiso-C17) + 0.0085871 Phosphatidylethanolamine (15-methyl-hexadecanoyl, iso-C17) + 0.0085871 Phosphatidylglycerol (dioctadecanoyl, n-C18:0) + 0.0085871 Phosphatidylglycerol (14-methyl-hexadecanoyl, anteiso-C17) + 0.0085871 Phosphatidylglycerol (15-methyl-hexadecanoyl, iso-C17) + 0.17619 L-phenylalanine + 0.0079397 Protoheme + 0.16103 L-proline + Protein biosynthesis + 0.0079397 Putrescine + 0.0079397 Pyridoxal 5-phosphate + 0.0079397 Ubiquinone-8 + 0.0079397 Riboflavin + RNA transcription + 0.21675 L-serine + 0.0079397 Siroheme + 0.0079397 sulfate + 0.0079397 Spermidine + 0.0079397 5,6,7,8-Tetrahydrofolate + 0.0079397 Thiamine diphosphate + 0.18684 L-threonine + 0.054496 L-tryptophan + 0.11104 L-tyrosine + 0.0018061 Undecaprenyl diphosphate + 0.028225 UTP + 0.30772 L-valine + 0.0079397 Zinc => 0.0072242 Peptidoglycan polymer (n-1 subunits) + 41.257 ADP + 0.0079397 apoprotein + Produced biomass + 0.0079397 Cobinamide + 0.0079397 5,6-Dimethylbenzimidazole + 45.354 H2O + 41.2491 phosphate + 0.18487 Diphosphate | cytosol | - | - | -
Dimethyl sulfoxide reductase (Menaquinol 8) | Dimethyl sulfoxide + Menaquinol 8 => Dimethyl sulfide + H2O + Menaquinone 8 | cytosol | 1.8.5.3 | HMPREF0986_01791 and HMPREF0986_01790 and HMPREF0986_01792 | -
Dimethyl sulfoxide reductase (Menaquinol), periplasmatic | Dimethyl sulfoxide [periplasm] + Menaquinol 8 [cytosol] => Dimethyl sulfide [periplasm] + H2O [periplasm] + Menaquinone 8 [cytosol] | several | - | - | -
Ammonia-forming cytochrome c nitrite reductase, periplasmic (Menaquinol), periplasmatic | 2 H+ [periplasm] + 3 Menaquinol 8 [cytosol] + Nitrite [periplasm] => 2 H2O [periplasm] + 3 Menaquinone 8 [cytosol] + Ammonium [periplasm] | several | - | - | -
Nitrate reductase (Menaquinol-8), periplasmatic | 2 H+ [cytosol] + Menaquinol 8 [cytosol] + Nitrate [cytosol] => H2O [cytosol] + 2 H+ [periplasm] + Menaquinone 8 [cytosol] + Nitrite [cytosol] | several | - | - | -
Cytochrome c nitrite reductase | 6 Ferricytochrome c + 2 H2O + Ammonium <=> 6 Ferrocytochrome C + 8 H+ + Nitrite | cytosol | 1.7.2.2 | HMPREF0986_01003 | -
Respiratory nitrate reductase, periplasmic (Menaquinol), periplasmatic | Menaquinol 8 [cytosol] + Nitrate [periplasm] => H2O [periplasm] + Menaquinone 8 [cytosol] + Nitrite [periplasm] | several | - | - | -
Ammonia-forming cytochrome c nitrite reductase, periplasmic (Ubiquinol), periplasmatic | 2 H+ [periplasm] + Nitrite [periplasm] + 3 Ubiquinol-8 [cytosol] => 2 H2O [periplasm] + Ammonium [periplasm] + 3 Ubiquinone-8 [cytosol] | several | - | - | -
Trimethylamine N-oxide reductase (menaquinol 8) | H+ + Menaquinol 8 + Trimethylamine N-oxide => H2O + Menaquinone 8 + trimethylamine | cytosol | 1.6.6.9 | HMPREF0986_01792 and HMPREF0986_01790 and HMPREF0986_01791 | -
Trimethylamine N-oxide reductase menaquinol 8 (extracellular) irreversible, periplasmatic | H+ [periplasm] + Menaquinol 8 [cytosol] + Trimethylamine N-oxide [periplasm] => H2O [periplasm] + Menaquinone 8 [cytosol] + trimethylamine [periplasm] | several | - | - | -
Trimethylamine N-oxide reductase demethylmenaquinol 8 (extracellular), periplasmatic | 2-Demethylmenaquinol 8 [cytosol] + H+ [periplasm] + Trimethylamine N-oxide [periplasm] <=> 2-Demethylmenaquinone 8 [cytosol] + H2O [periplasm] + trimethylamine [periplasm] | several | - | - | -
Hydrogenase (Demethylmenaquinone-8: 2 protons) | 2-Demethylmenaquinone 8 + Hydrogen => 2-Demethylmenaquinol 8 | cytosol | 1.12.99.6 | (HMPREF0986_01985 or HMPREF0986_01718) and (HMPREF0986_01988 or HMPREF0986_01719) | -
Dimethyl sulfoxide reductase (Demethylmenaquinol 8) | 2-Demethylmenaquinol 8 + Dimethyl sulfoxide => 2-Demethylmenaquinone 8 + Dimethyl sulfide + H2O | cytosol | 1.8.5.3 | HMPREF0986_01790 and HMPREF0986_01792 and HMPREF0986_01791 | -
NADH dehydrogenase (demethylmenaquinone-8 & 0 protons) | 2-Demethylmenaquinone 8 + H+ + NADH => 2-Demethylmenaquinol 8 + NAD+ | cytosol | 1.6.5.3 | HMPREF0986_01595 | -
Dimethyl sulfoxide reductase (2-demethylmenaquinone), periplasmatic | 2-Demethylmenaquinol 8 [cytosol] + Dimethyl sulfoxide [periplasm] => 2-Demethylmenaquinone 8 [cytosol] + Dimethyl sulfide [periplasm] + H2O [periplasm] | several | - | - | -
Trimethylamine N-oxide reductase (demethylmenaquinol 8) | 2-Demethylmenaquinol 8 + H+ + Trimethylamine N-oxide => 2-Demethylmenaquinone 8 + H2O + trimethylamine | cytosol | 1.6.6.9 | HMPREF0986_01790 and HMPREF0986_01792 and HMPREF0986_01791 | -
NADH dehydrogenase (ubiquinone-8 ) | H+ + NADH + Ubiquinone-8 => NAD+ + Ubiquinol-8 | cytosol | 1.6.5.3 | HMPREF0986_01595 | -
NADH dehydrogenase (ubiquinone-8 & 3.5 protons), periplasmatic | 4.5 H+ [cytosol] + NADH [cytosol] + Ubiquinone-8 [cytosol] => 3.5 H+ [periplasm] + NAD+ [cytosol] + Ubiquinol-8 [cytosol] | several | - | - | -
Nitrate reductase (Ubiquinol-8), periplasmatic | 2 H+ [cytosol] + Nitrate [cytosol] + Ubiquinol-8 [cytosol] => H2O [cytosol] + 2 H+ [periplasm] + Nitrite [cytosol] + Ubiquinone-8 [cytosol] | several | - | - | -
Respiratory nitrate reductase, periplasmic (Ubiquinol), periplasmatic | Nitrate [periplasm] + Ubiquinol-8 [cytosol] => H2O [periplasm] + Nitrite [periplasm] + Ubiquinone-8 [cytosol] | several | - | - | -